One subsystem of AGORA2 Escherichia coli 201600 1, a genome-scale metabolic model of Escherichia coli 201600 1, version 2.01: 9 reactions and 9 genes.

reaction | equation | compartment | EC | gene rule | PMID
(S)-3-Hydroxybutanoyl-coa[c] 3-epimerase | (S)-3-hydroxybutanoyl-CoA(4-) <-> (R)-3-hydroxybutanoyl-CoA(4-) | cytosol | 5.1.2.3 | (EC2016001_RS23930 or EC2016001_RS15760) or (EC2016001_RS15760 or EC2016001_RS23930) | -
Acetyl-CoA:acetoacetyl-CoA transferase, reversible | Acetoacetyl-CoA + Acetate <-> Acetoacetate + Acetyl-CoA | cytosol | 2.8.3.8 | EC2016001_RS15175 and EC2016001_RS15170 | -
(R)-3-Hydroxybutanoate:NAD+ oxidoreductase | (R)-3-hydroxybutyrate + NAD+ <-> Acetoacetate + H+ + NADH | cytosol | 1.1.1.30 | EC2016001_RS17890 | -
Acetyl-CoA:butyrate-CoA transferase, reversible | Acetate + Butanoyl-CoA <-> Acetyl-CoA + Butyrate | cytosol | 2.8.3.8 | EC2016001_RS15175 and EC2016001_RS15170 | -
glutaryl-CoA dehydrogenase | FAD + glutaryl-CoA(5-) + H+ -> crotonoyl-CoA(4-) + CO2 + FADH2 | cytosol | 1.3.8.6 | - | -
acyl-CoA dehydrogenase (butanoyl-CoA) | crotonoyl-CoA(4-) + H+ + NADH <-> Butanoyl-CoA + NAD+ | cytosol | 1.3.8.1 | EC2016001_RS03180 | -
malate decarboxylating oxidoreductase (decarboxylating) | D-Malate + NAD+ -> CO2 + NADH + Pyruvate | cytosol | 1.1.1.83 | EC2016001_RS12735 and EC2016001_RS12735 | -
succinate-semialdehyde dehydrogenase (NAD), reversible | H2O + NAD+ + Succinic semialdehyde <-> 2 H+ + NADH + Succinate | cytosol | 1.2.1.16, 1.2.1.24 | EC2016001_RS10860 | -
succinate-semialdehyde dehydrogenase (NADP), reversible | H2O + NADP+ + Succinic semialdehyde <-> 2 H+ + NADPH + Succinate | cytosol | 1.2.1.16 | EC2016001_RS17490 | -

Genes: EC2016001_RS23930, EC2016001_RS15760, EC2016001_RS15175, EC2016001_RS15170, EC2016001_RS03180, EC2016001_RS17890, EC2016001_RS12735, EC2016001_RS10860, EC2016001_RS17490

Subsystem: Butanoate metabolism